One subsystem of AGORA 1.03 Atopobium minutum 10063974, a genome-scale metabolic model of Atopobium minutum 10063974: 4 reactions and 3 genes.

- 2-phosphonatoglycolate(3-) + Water => glycolate + hydrogenphosphate in the cytosol. Phosphoglycolate Phosphatase (EC 3.1.3.18), encoded by g.32451.CDS.1472.
- 2-Hydroxy-3-oxopropanoate + proton + Nicotinamide adenine dinucleotide - reduced <=> D-glycerate + Nicotinamide adenine dinucleotide in the cytosol. tartronate semialdehyde reductase (EC 1.1.1, 1.1.1.60), encoded by g.32451.CDS.981 or g.32451.CDS.981.
- ATP + D-glycerate => D-Glycerate 2-phosphate + ADP + proton in the cytosol. Glycerate Kinase (EC 2.7.1.165, 2.7.1.31), encoded by g.32451.CDS.951.
- 2-Hydroxy-3-oxopropanoate + proton + Nicotinamide adenine dinucleotide phosphate - reduced => D-glycerate + Nicotinamide adenine dinucleotide phosphate in the cytosol. tartronate semialdehyde reductase, NADP, encoded by g.32451.CDS.981 or g.32451.CDS.981.

Subsystem: Glyoxylate and dicarboxylate metabolism